AGORA2 Acinetobacter baumannii AB 1594 8: Phenylalanine metabolism
Organism: Acinetobacter baumannii AB 1594 8
18 reactions and 25 genes.

1. 3-deoxy-D-arabino-heptulosonate 7-phosphate synthetase (DDPA), EC 4.1.2.15
   D-Erythrose 4-phosphate + Water + Phosphoenolpyruvate => 2-Dehydro-3-deoxy-D-arabino-heptonate 7-phosphate + hydrogenphosphate  (cytosol)
   Genes: unknown genes and (B743_RS0115430 or B743_RS0103485)

2. 3-dehydroquinate synthase (DHQS), EC 4.2.3.4
   2-Dehydro-3-deoxy-D-arabino-heptonate 7-phosphate => 3-Dehydroquinate + hydrogenphosphate  (cytosol)
   Genes: B743_RS0113295

3. 3-dehydroquinate dehydratase, irreversible (DHQTi), EC 4.2.1.10
   3-Dehydroquinate => 3-Dehydroshikimate + Water  (cytosol)
   Genes: B743_RS0110505 or B743_RS0107415

4. 3-Dehydroshikimate hydro-lyase (DHSKDH), EC 4.2.1.118
   3-Dehydroshikimate => Protocatechuate + Water  (cytosol)
   Genes: B743_RS0110510

5. shikimate dehydrogenase (SHK3Dr), EC 1.1.1.25
   3-Dehydroshikimate + proton + Nicotinamide adenine dinucleotide phosphate - reduced <=> Nicotinamide adenine dinucleotide phosphate + Shikimate  (cytosol)
   Genes: B743_RS0106545

6. shikimate kinase (SHKK), EC 2.7.1.71
   ATP + Shikimate => ADP + proton + Shikimate 5-phosphate  (cytosol)
   Genes: 1221247.3.2514_1.peg

7. 3-phosphoshikimate 1-carboxyvinyltransferase (PSCVT), EC 2.5.1.19
   Phosphoenolpyruvate + Shikimate 5-phosphate <=> 5-O-(1-Carboxyvinyl)-3-phosphoshikimate + hydrogenphosphate  (cytosol)
   Genes: 1221247.3.3568_23.peg

8. chorismate synthase (CHORS), EC 4.2.3.5
   5-O-(1-Carboxyvinyl)-3-phosphoshikimate => chorismate + hydrogenphosphate  (cytosol)
   Genes: 1221247.3.3096.peg

9. chorismate mutase (CHORM), EC 5.4.99.5
   chorismate => Prephenate  (cytosol)
   Genes: 1221247.3.3567_10_13.peg

10. L-arogenate:2-oxoglutarate aminotransferase (LARGNAT), EC 2.6.1.57
   L-Arogenate + Oxaloacetate <=> L-aspartate + Prephenate  (cytosol)
   Genes: 1221247.3.1768_21.peg or 1221247.3.1859_21.peg or 1221247.3.2259_21.peg or 1221247.3.2714_21.peg or 1221247.3.2730_21.peg or 1221247.3.2949_16.peg or 1221247.3.3548_21.peg or 1221247.3.41_20.peg or 1221247.3.895_21.peg or 1221247.3.896_21.peg

11. prephenate dehydratase (PPNDH), EC 4.2.1.51
   proton + Prephenate => Carbon dioxide + Water + keto-phenylpyruvate  (cytosol)
   Genes: 1221247.3.3567_10_13.peg

12. Phenylalanine Transaminase (PHETA1), EC 2.6.1.1, 2.6.1.42, 2.6.1.5, 2.6.1.57, 2.6.1.58, 2.6.1.9
   2-Oxoglutarate + L-phenylalanine <=> L-glutamate + keto-phenylpyruvate  (cytosol)
   Genes: 1221247.3.1768_21.peg or 1221247.3.1859_21.peg or 1221247.3.2259_21.peg or 1221247.3.2714_21.peg or 1221247.3.2730_21.peg or 1221247.3.2949_16.peg or 1221247.3.3548_21.peg or 1221247.3.41_20.peg or 1221247.3.895_21.peg or 1221247.3.896_21.peg

13. Phenylpyruvate:Oxygen Oxidoreductase (Hydroxylating, Decarboxylating) (PPOR), EC 1.13.11.27
   O2 + keto-phenylpyruvate => 2-Hydroxyphenylacetate + Carbon dioxide  (cytosol)
   Genes: B743_RS0113685

14. Quinate:pyrroloquinoline-quinone 5-oxidoreductase (QUIDH), EC 1.1.99.25
   Pyrroloquinoline-quinone + Quinate => 3-Dehydroquinate + Reduced pyrroloquinoline-quinone  (cytosol)
   Genes: B743_RS0110520

15. Phenylacetaldehyde:NAD+ Oxidoreductase Phenylalanine Metabolism Styrene Degradation (r0545), EC 1.2.1.5
   Water + Nicotinamide adenine dinucleotide + phenylacetaldehyde => 2 proton + Nicotinamide adenine dinucleotide - reduced + phenylacetate  (cytosol)
   Genes: B743_RS0110655

16. Phenylacetate Coenzyme A Ligase (PACCOAL), EC 6.2.1.30
   ATP + Coenzyme A + phenylacetate => AMP + phenylacetyl-CoA(4-) + Diphosphate  (cytosol)
   Genes: B743_RS0101635

17. predicted multicomponent oxygenase/reductase subunit for phenylacetic acid degradation (PHACOAO), EC 1.14.13.149
   Water + O2 + phenylacetyl-CoA(4-) => cis-dihydrodiol derivative of phenylacetyl-CoA  (cytosol)

18. Beta-ketoadipyl-CoA thiolase (KACOAT2), EC 2.3.1.16
   Coenzyme A + cis-dihydrodiol derivative of phenylacetyl-CoA + Water => Acetyl-CoA + 3-hydroxyadipyl-CoA  (cytosol)